# Cardiolipin Biosynthesis CL(18:1(9Z)/22:5(7Z,10Z,13Z,16Z,19Z)/18:0/22:5(4Z,7Z,10Z,13Z,16Z)) (PW217820)

Organism: Homo sapiens
Category: Metabolic

## Summary
Cardiolipin (CL) is an important component of the inner mitochondrial membrane where it constitutes about 20% of the total lipid composition. It is essential for the optimal function of numerous enzymes that are involved in mitochondrial energy metabolism (Wikipedia). Cardiolipin biosynthesis occurs mainly in the mitochondria, but there also exists an alternative synthesis route for CDP-diacylglycerol that takes place in the endoplasmic reticulum. This second route may supplement this pathway. All membrane-localized enzymes are coloured dark green in the image. First, dihydroxyacetone phosphate (or glycerone phosphate) from glycolysis is used by the cytosolic enzyme glycerol-3-phosphate dehydrogenase [NAD(+)] to synthesize sn-glycerol 3-phosphate. Second, the mitochondrial outer membrane enzyme glycerol-3-phosphate acyltransferase esterifies an acyl-group to the sn-1 position of sn-glycerol 3-phosphate to form 1-acyl-sn-glycerol 3-phosphate (lysophosphatidic acid or LPA). Third, the enzyme 1-acyl-sn-glycerol-3-phosphate acyltransferase converts LPA into phosphatidic acid (PA or 1,2-diacyl-sn-glycerol 3-phosphate) by esterifying an acyl-group to the sn-2 position of the glycerol backbone. PA is then transferred to the inner mitochondrial membrane to continue cardiolipin synthesis. Fourth, magnesium-dependent phosphatidate cytidylyltransferase catalyzes the conversion of PA into CDP-diacylglycerol. Fifth, CDP-diacylglycerol--glycerol-3-phosphate 3-phosphatidyltransferase synthesizes phosphatidylglycerophosphate (PGP). Sixth, phosphatidylglycerophosphatase and protein-tyrosine phosphatase dephosphorylates PGP to form phosphatidylglycerol (PG). Last, cardiolipin synthase catalyzes the synthesis of cardiolipin by transferring a phosphatidyl group from a second CDP-diacylglycerol to PG. It requires a divalent metal cation cofactor.

## Reactions among these elements
1. Dihydroxyacetone phosphate + NADH => Glycerol 3-phosphate + NAD; catalysed by Glycerol-3-phosphate dehydrogenase [NAD(+)], cytoplasmic (GPD1)
2. Oleoyl-CoA + Glycerol 3-phosphate => Coenzyme A + LysoPA(18:1(9Z)/0:0); catalysed by Glycerol-3-phosphate acyltransferase (GPAM), glycerol-3-phosphate acyltransferase
3. LysoPA(18:1(9Z)/0:0) + Clupanodonoyl-CoA => PA(18:1(9Z)/22:5(7Z,10Z,13Z,16Z,19Z)) + Coenzyme A; catalysed by 1-Acyl-sn-glycerol-3-phosphate acyltransferase epsilon (AGPAT5)
4. Cytidine triphosphate + PA(18:1(9Z)/22:5(7Z,10Z,13Z,16Z,19Z)) => Pyrophosphate + CDP-DG(18:1(9Z)/22:5(7Z,10Z,13Z,16Z,19Z)); catalysed by Phosphatidate cytidylyltransferase 2 (CDS2)
5. CDP-DG(18:1(9Z)/22:5(7Z,10Z,13Z,16Z,19Z)) + Glycerol 3-phosphate => PGP(18:1(9Z)/22:5(7Z,10Z,13Z,16Z,19Z)) + Cytidine monophosphate; catalysed by CDP-diacylglycerol--glycerol-3-phosphate 3-phosphatidyltransferase, mitochondrial (PGS1)

## Proteins
Glycerol-3-phosphate dehydrogenase [NAD(+)], cytoplasmic (GPD1, P21695); 1-Acyl-sn-glycerol-3-phosphate acyltransferase epsilon (AGPAT5, Q9NUQ2); Phosphatidate cytidylyltransferase 2 (CDS2, O95674); CDP-diacylglycerol--glycerol-3-phosphate 3-phosphatidyltransferase, mitochondrial (PGS1, Q32NB8); Phosphatidylglycerophosphatase and protein-tyrosine phosphatase 1 (PTPMT1, Q8WUK0); Cardiolipin synthase (CRLS1, Q9UJA2); Glycerol-3-phosphate acyltransferase

## Genes in the diagram
GPAM

## Metabolites
CDP-DG(18:0/22:5(4Z,7Z,10Z,13Z,16Z)); CDP-DG(18:1(9Z)/22:5(7Z,10Z,13Z,16Z,19Z)); Clupanodonoyl-CoA; Coenzyme A; Cytidine monophosphate; Cytidine triphosphate; Dihydroxyacetone phosphate; Glycerol 3-phosphate; Hydrogen Ion; LysoPA(18:1(9Z)/0:0); NAD; NADH; Oleoyl-CoA; PA(18:1(9Z)/22:5(7Z,10Z,13Z,16Z,19Z)); PG(16:0/16:0); PGP(18:1(9Z)/22:5(7Z,10Z,13Z,16Z,19Z)); Phosphate; Pyrophosphate; Water

## References
PMID 16678169, PMID 21173190, PMID 22409430, PMID 16460752